One subsystem of Path2Models BMID000000140241, a genome-scale metabolic model of Syntrophus aciditrophicus (strain SB): 42 reactions and 94 genes.
The model assigns no subsystems; reactions are grouped by the KEGG pathway of their KEGG reaction, so a group may be only a fragment of its pathway. Arrows are two-way because the pipeline did not curate directions.

- D-fructofuranose 1,6-bisphosphate(4-) <=> D-glyceraldehyde 3-phosphate + glycerone phosphate in the intracellular. D-fructose-1,6-bisphosphate D-glyceraldehyde-3-phosphate-lyase (glycerone-phosphate-forming) (EC 4.1.2.13), encoded by SYN_02232 or SYN_02954 or MetaCyc_GHXT_1841_MONOMER or MetaCyc_GHXT_779_MONOMER.
- H(+) + NADH(2-) + 3-phosphonato-D-glyceroyl phosphate(4-) <=> D-glyceraldehyde 3-phosphate + NAD(+) + phosphate in the intracellular. D-glyceraldehyde-3-phosphate:NAD+ oxidoreductase (phosphorylating) (EC 1.2.1.12, 1.2.1.13, 1.2.1.59), encoded by SYN_01810 or MetaCyc_GHXT_2747_MONOMER.
- glycerone phosphate <=> D-glyceraldehyde 3-phosphate in the intracellular. D-glyceraldehyde-3-phosphate aldose-ketose-isomerase (EC 5.3.1.1), encoded by SYN_03790 or MetaCyc_GHXT_2776_MONOMER.
- 2 H(+) + 3-phospho-D-glycerate + 2 reduced ferredoxin <=> 2 oxidized ferredoxin + H2O + D-glyceraldehyde 3-phosphate in the intracellular. D-glyceraldehyde-3-phosphate:ferredoxin oxidoreductase (EC 1.2.7.5, 1.2.7.6), encoded by SYN_00140 or SYN_00261 or SYN_01377 or SYN_01640 or SYN_02419 or SYN_03032.
- H(+) + 3-phosphonato-D-glyceroyl phosphate(4-) + NADPH <=> NADP(+) + D-glyceraldehyde 3-phosphate + phosphate in the intracellular. D-glyceraldehyde-3-phosphate:NADP+ oxidoreductase (phosphorylating) (EC 1.2.1.13, 1.2.1.59), encoded by SYN_01810.
- H2O + NADP(+) + D-glyceraldehyde 3-phosphate <=> 2 H(+) + 3-phospho-D-glycerate + NADPH in the intracellular. D-glyceraldehyde 3-phosphate:NADP+ oxidoreductase (EC 1.2.1.9), encoded by SYN_00140 or SYN_00261 or SYN_01377 or SYN_01640 or SYN_02419 or SYN_03032.
- 3-phospho-D-glycerate <=> 2-phospho-D-glycerate in the intracellular. 2-Phospho-D-glycerate 2,3-phosphomutase (EC 5.4.2.1, 5.4.2.4), encoded by SYN_00621 or SYN_00891 or SYN_01002 or SYN_02641 or MetaCyc_GHXT_136_MONOMER or MetaCyc_GHXT_1658_MONOMER or MetaCyc_GHXT_2017_MONOMER or MetaCyc_GHXT_2689_MONOMER.
- H2O + phosphoenolpyruvate <=> 2-phospho-D-glycerate in the intracellular. 2-phospho-D-glycerate hydro-lyase (phosphoenolpyruvate-forming) (EC 4.2.1.11), encoded by SYN_01733 or MetaCyc_GHXT_682_MONOMER.
- 3-phosphonato-D-glyceroyl phosphate(4-) + ADP <=> 3-phospho-D-glycerate + ATP in the intracellular. ATP:3-phospho-D-glycerate 1-phosphotransferase (EC 2.7.2.3), encoded by SYN_01396 or MetaCyc_GHXT_2004_MONOMER.
- H2O + NADP(+) + acetaldehyde <=> 2 H(+) + acetate + NADPH in the intracellular. Acetaldehyde:NADP+ oxidoreductase (EC 1.2.1.3, 1.2.1.4, 1.2.1.5), encoded by SYN_00265.
- H2O + acetaldehyde + NAD(+) <=> 2 H(+) + NADH(2-) + acetate in the intracellular. Acetaldehyde:NAD+ oxidoreductase (EC 1.17.1.4, 1.2.1.18, 1.2.1.19, 1.2.1.21, 1.2.1.22, 1.2.1.24, 1.2.1.28, 1.2.1.3, 1.2.1.31, 1.2.1.32, 1.2.1.36, 1.2.1.39, 1.2.1.41, 1.2.1.46, 1.2.1.47, 1.2.1.48, 1.2.1.5, 1.2.1.69, 1.2.1.8, 1.5.1.12), encoded by SYN_00265 or MetaCyc_GHXT_487_MONOMER or MetaCyc_GHXT_1423_MONOMER or MetaCyc_GHXT_1446_MONOMER or MetaCyc_GHXT_1449_MONOMER or MetaCyc_GHXT_2907_MONOMER.
- diphosphate(3-) + AMP + acetyl-CoA(4-) <=> CoA + acetate + ATP in the intracellular. Acetate:CoA ligase (AMP-forming) (EC 6.2.1.1), encoded by SYN_01223 or SYN_02635 or MetaCyc_GHXT_463_MONOMER or MetaCyc_GHXT_465_MONOMER or MetaCyc_GHXT_1080_MONOMER or MetaCyc_GHXT_1980_MONOMER or MetaCyc_GHXT_2218_MONOMER or MetaCyc_GHXT_2240_MONOMER or MetaCyc_GHXT_2506_MONOMER or MetaCyc_GHXT_2695_MONOMER.
- CoA + acetate + ATP <=> acetyl-CoA(4-) + ADP + phosphate in the intracellular. Acetate:CoA ligase (ADP-forming) (EC 6.2.1.13), encoded by SYN_01223 or SYN_02635 or MetaCyc_GHXT_463_MONOMER or MetaCyc_GHXT_465_MONOMER or MetaCyc_GHXT_1080_MONOMER or MetaCyc_GHXT_1980_MONOMER or MetaCyc_GHXT_2218_MONOMER or MetaCyc_GHXT_2240_MONOMER or MetaCyc_GHXT_2104_MONOMER.
- H(+) + CO(2) + reduced ferredoxin + acetyl-CoA(4-) <=> CoA + oxidized ferredoxin + pyruvate in the intracellular. pyruvate:ferredoxin 2-oxidoreductase (CoA-acetylating) (EC 1.2.7.-, 1.2.7.1), encoded by SYN_00154 or SYN_00155 or SYN_00156 or SYN_00157 or SYN_00691 or SYN_00692 or SYN_00693 or SYN_00694 or SYN_02201 or MetaCyc_GHXT_85_MONOMER or MetaCyc_GHXT_86_MONOMER or MetaCyc_GHXT_87_MONOMER or MetaCyc_GHXT_88_MONOMER or MetaCyc_GHXT_2155_MONOMER or MetaCyc_GHXT_2156_MONOMER or MetaCyc_GHXT_2157_MONOMER or MetaCyc_GHXT_2158_MONOMER.
- pyruvate + ATP <=> H(+) + ADP + phosphoenolpyruvate in the intracellular. ATP:pyruvate 2-O-phosphotransferase (EC 2.7.1.40), encoded by SYN_02952 or SYN_02966 or MetaCyc_GHXT_781_MONOMER.
- CO(2) + ADP + phosphoenolpyruvate <=> ATP + oxaloacetate in the intracellular. ATP:oxaloacetate carboxy-lyase (transphosphorylating;phosphoenolpyruvate-forming) (EC 4.1.1.49), encoded by SYN_02086 or MetaCyc_GHXT_3183_MONOMER.
- H(+) + oxaloacetate + GTP <=> CO(2) + GDP(2-) + phosphoenolpyruvate in the intracellular. GTP:oxaloacetate carboxy-lyase (adding GTP;phosphoenolpyruvate-forming) (EC 4.1.1.32), encoded by SYN_02086.
- H(+) + H(+) + pyruvate + Thiamine diphosphate <=> CO(2) + 2-Hydroxyethyl-ThPP in the intracellular. pyruvate:thiamin diphosphate acetaldehydetransferase (decarboxylating) (EC 1.2.4.1, 2.2.1.6, 4.1.1.1), encoded by SYN_01710 or SYN_01711 or SYN_01712 or SYN_01713 or SYN_01965 or SYN_00154 or SYN_00155 or SYN_00156 or SYN_00157 or SYN_00691 or SYN_00692 or SYN_00693 or SYN_00694 or MetaCyc_GHXT_109_MONOMER.
- H(+) + [Dihydrolipoyllysine-residue acetyltransferase] S-acetyldihydrolipoyllysine + Thiamine diphosphate <=> 2-Hydroxyethyl-ThPP + Enzyme N6-(lipoyl)lysine in the intracellular. R03270 (EC 1.2.4.1), encoded by SYN_00154 or SYN_00155 or SYN_00156 or SYN_00157 or SYN_00691 or SYN_00692 or SYN_00693 or SYN_00694.
- H(+) + NADH(2-) + Enzyme N6-(lipoyl)lysine <=> dihydrolipoylprotein + NAD(+) in the intracellular. enzyme N6-(dihydrolipoyl)lysine:NAD+ oxidoreductase (EC 1.8.1.4), encoded by SYN_02497 or SYN_02498 or SYN_02499 or SYN_02500 or SYN_03162 or SYN_03163 or SYN_00154 or SYN_00155 or SYN_00156 or SYN_00157 or SYN_00691 or SYN_00692 or SYN_00693 or SYN_00694.
- dihydrolipoylprotein + acetyl-CoA(4-) <=> CoA + [Dihydrolipoyllysine-residue acetyltransferase] S-acetyldihydrolipoyllysine in the intracellular. acetyl-CoA:enzyme N6-(dihydrolipoyl)lysine S-acetyltransferase (EC 2.3.1.12), encoded by SYN_00154 or SYN_00155 or SYN_00156 or SYN_00157 or SYN_00691 or SYN_00692 or SYN_00693 or SYN_00694.
- H(+) + NADH(2-) + acetaldehyde <=> ethanol + NAD(+) in the intracellular. ethanol:NAD+ oxidoreductase (EC 1.1.1.1, 1.1.1.6, 1.1.1.71, 1.1.1.78), encoded by SYN_01159 or MetaCyc_GHXT_378_MONOMER.
- H(+) + NADPH + acetaldehyde <=> ethanol + NADP(+) in the intracellular. Ethanol:NADP+ oxidoreductase (EC 1.1.1.1, 1.1.1.184, 1.1.1.191, 1.1.1.2, 1.1.1.21, 1.1.1.215, 1.1.1.263, 1.1.1.265, 1.1.1.283, 1.1.1.71, 1.1.1.72, 1.1.1.79, 1.1.1.91), encoded by SYN_01159.
- 2 H(+) + 2 ferrocytochrome c + acetaldehyde <=> 2 ferricytochrome c + ethanol in the intracellular. ethanol:cytochrome c oxidoreductase (EC 1.1.2.8), encoded by SYN_01159.
- 2 H(+) + 2 a reduced cytochrome cL + acetaldehyde <=> ethanol + 2 Cytochrome cL in the intracellular. ethanol:cytochrome c oxidoreductase (EC 1.1.2.7), encoded by SYN_01159.
- H(+) + NADH(2-) + pyruvate <=> (S)-lactate + NAD(+) in the intracellular. (S)-Lactate:NAD+ oxidoreductase (EC 1.1.1.27), encoded by MetaCyc_GHXT_1518_MONOMER.
- H(+) + CO(2) + phosphoenolpyruvate + IDP <=> ITP(3-) + oxaloacetate in the intracellular. ITP:oxaloacetate carboxy-lyase (adding ITP; phosphoenolpyruvate-forming) (EC 4.1.1.32, 4.1.1.49), encoded by SYN_02086.
- H(+) + D-fructofuranose 1,6-bisphosphate(4-) + ADP <=> ATP + beta-D-fructofuranose 6-phosphate(2-) in the intracellular. ATP:D-fructose-6-phosphate 1-phosphotransferase (EC 2.7.1.11), encoded by SYN_00886 or SYN_00887 or SYN_02953 or SYN_01924 or SYN_02232 or MetaCyc_GHXT_1664_MONOMER.
- H2O + D-fructofuranose 1,6-bisphosphate(4-) <=> beta-D-fructofuranose 6-phosphate(2-) + phosphate in the intracellular. D-Fructose-1,6-bisphosphate 1-phosphohydrolase (EC 3.1.3.11), encoded by SYN_01924 or SYN_02232 or SYN_00886 or SYN_00887 or SYN_02953 or MetaCyc_GHXT_627_MONOMER or MetaCyc_GHXT_1846_MONOMER.
- beta-D-fructofuranose 6-phosphate(2-) <=> alpha-D-glucose 6-phosphate(2-) in the intracellular. alpha-D-Glucose 6-phosphate ketol-isomerase (EC 5.3.1.9), encoded by SYN_02950 or MetaCyc_GHXT_783_MONOMER.
- alpha-D-glucose 6-phosphate(2-) <=> alpha-D-glucose 1-phosphate(2-) in the intracellular. alpha-D-Glucose 1-phosphate 1,6-phosphomutase (EC 5.4.2.10, 5.4.2.2, 5.4.2.5, 5.4.2.6, 5.4.2.8), encoded by SYN_00938 or SYN_01343 or MetaCyc_GHXT_1292_MONOMER.
- alpha-D-glucose 6-phosphate(2-) <=> beta-D-glucose 6-phosphate(2-) in the intracellular. alpha-D-Glucose 6-phosphate ketol-isomerase (EC 5.1.3.15, 5.3.1.9), encoded by SYN_02950.
- beta-D-fructofuranose 6-phosphate(2-) <=> beta-D-glucose 6-phosphate(2-) in the intracellular. D-glucose-6-phosphate aldose-ketose-isomerase (EC 5.3.1.9), encoded by SYN_02950 or MetaCyc_GHXT_783_MONOMER.
- H(+) + beta-D-glucose 6-phosphate(2-) + ADP <=> beta-D-glucose + ATP in the intracellular. ATP:beta-D-glucose 6-phosphotransferase (EC 2.7.1.1, 2.7.1.2), encoded by SYN_02951 or MetaCyc_GHXT_782_MONOMER.
- beta-D-glucose + an oligophosphate <=> an oligophosphate + beta-D-glucose 6-phosphate(2-) in the intracellular. Polyphosphate:D-glucose 6-phosphotransferase (EC 2.7.1.63), encoded by SYN_02951.
- an oligophosphate + alpha-D-glucose <=> an oligophosphate + alpha-D-glucose 6-phosphate(2-) in the intracellular. Polyphosphate:D-glucose 6-phosphotransferase (EC 2.7.1.63), encoded by SYN_02951.
- H(+) + alpha-D-glucose 6-phosphate(2-) + ADP <=> ATP + alpha-D-glucose in the intracellular. ATP:alpha-D-glucose 6-phosphotransferase (EC 2.7.1.1, 2.7.1.2), encoded by SYN_02951.
- H2O + alpha-D-glucose 6-phosphate(2-) <=> phosphate + alpha-D-glucose in the intracellular. alpha-D-Glucose 6-phosphate phosphohydrolase (EC 3.1.3.9), encoded by SYN_02951.
- H(+) + AMP + alpha-D-glucose 6-phosphate(2-) <=> ADP + alpha-D-glucose in the intracellular. ADP:D-glucose 6-phosphotransferase (EC 2.7.1.147), encoded by SYN_02951.
- beta-D-glucose <=> alpha-D-glucose in the intracellular. D-glucose 1-epimerase (EC 5.1.3.3), no gene assigned.
- H(+) + AMP + beta-D-glucose 6-phosphate(2-) <=> beta-D-glucose + ADP in the intracellular. ADP:D-glucose 6-phosphotransferase (EC 2.7.1.147), encoded by SYN_02951.
- H(+) + AMP + D-fructofuranose 1,6-bisphosphate(4-) <=> ADP + beta-D-fructofuranose 6-phosphate(2-) in the intracellular. ADP:D-fructose-6-phosphate 1-phosphotransferase (EC 2.7.1.146), encoded by SYN_00886 or SYN_00887 or SYN_01924 or SYN_02232 or SYN_02953.

Subsystem: Glycolysis / Gluconeogenesis